One subsystem of AGORA2 Helicobacter pylori B38, a genome-scale metabolic model of Helicobacter pylori B38, version 2.01: 13 reactions and 21 genes.
Reactions are grouped by the subsystem they have in other AGORA2 strains.

reaction | equation | compartment | EC | gene rule | PMID
Acetyl Coenzyme A C-Acetyltransferase | 2 Acetyl-CoA <=> Acetoacetyl-CoA + CoA | cytoplasm | 2.3.1.9 | HELPY_RS03295 or HELPY_RS03295 or WP_001006823.1 | -
2-Aminomuconate Reductase | 2-aminomuconate(2-) + H2O + H+ + NADPH => 2-oxoadipate(2-) + NADP+ + Ammonium | cytoplasm | 1.5.1.- | WP_001169336.1 | -
anthranilate synthase | chorismate + L-glutamine => anthranilate + L-glutamate + H+ + Pyruvate | cytoplasm | 4.1.3.27 | 592205.3.1248_2.peg or 592205.3.1249_1.peg | -
anthranilate phosphoribosyltransferase | anthranilate + 5-Phospho-alpha-D-ribose 1-diphosphate => Diphosphate + N-(5-Phospho-D-ribosyl)anthranilate | cytoplasm | 2.4.2.18 | 592205.3.1247_5.peg | -
phosphoribosylanthranilate isomerase | N-(5-Phospho-D-ribosyl)anthranilate <=> 1-(2-Carboxyphenylamino)-1-deoxy-D-ribulose 5-phosphate | cytoplasm | 5.3.1.24 | 592205.3.1246_9_6.peg | -
indole-3-glycerol-phosphate synthase | 1-(2-Carboxyphenylamino)-1-deoxy-D-ribulose 5-phosphate + H+ => C-(3-Indolyl)-glycerol 3-phosphate + CO2 + H2O | cytoplasm | 4.1.1.48 | 592205.3.1246_9_6.peg or 592205.3.284_9.peg | -
tryptophan synthase (indoleglycerol phosphate) | C-(3-Indolyl)-glycerol 3-phosphate + L-serine => Glyceraldehyde 3-phosphate + H2O + L-tryptophan | cytoplasm | 4.2.1.20 | 592205.3.1244_10.peg or 592205.3.1245_11.peg | -
(1S,2R)-1-C-(indol-3-yl)glycerol 3-phosphate | C-(3-Indolyl)-glycerol 3-phosphate <=> Glyceraldehyde 3-phosphate + Indole | cytoplasm | 4.2.1.20 | (HELPY_RS06105 and HELPY_RS06110) or HELPY_RS00825 | -
tryptophan synthase (indole) | Indole + L-serine => H2O + L-tryptophan | cytoplasm | 4.2.1.122, 4.2.1.20 | (HELPY_RS06105 and HELPY_RS06110) or HELPY_RS00825 | -
anthranilate synthase 2 | chorismate + Ammonium => anthranilate + H2O + H+ + Pyruvate | cytoplasm | 4.1.3.27 | HELPY_RS06130 and HELPY_RS06125 | -
5-(2-Formylethyl)-4,6-dihydroxypicolinate: NADP+ Oxidoreductase | 5-(beta-Formylethyl)-4,6-dihydroxypicolinate + H2O + NADP+ <=> 5-(beta-Carboxyethyl)-4,6-dihydroxypicolinate + 2 H+ + NADPH | cytoplasm | - | HELPY_RS05630 or WP_000860908.1 | -
5-(2-Formylethyl)-4,6-dihydroxypicolinate: NAD+ Oxidoreductase | 5-(beta-Formylethyl)-4,6-dihydroxypicolinate + H2O + NAD+ <=> 5-(beta-Carboxyethyl)-4,6-dihydroxypicolinate + 2 H+ + NADH | cytoplasm | - | HELPY_RS05630 or WP_000860908.1 | -
Catalase | 2 3-hydroxyanthranilate + 4 O2 => Cinnavalininate + 2 Hydrogen peroxide + 4 H+ + 2 superoxide | cytoplasm | 1.11.1.6 | WP_000719596.1 or HELPY_RS02350 or WP_000247349.1 or HELPY_RS02310 | -

Subsystem: Tryptophan metabolism